# Nucleotide metabolism - Clostridium felsineum DSM 793
KEGG pathway caun01232
Organism: Clostridium felsineum DSM 793 (Prokaryotes > Bacteria > Clostridia > Clostridium)
Projected from a reference pathway through KEGG orthologs, so not all of it need apply to this organism.
Class: Pathway map

[Guanine ribonucleotide biosynthesis, IMP => GDP,GTP (module M00050, partly present)]
1) IMP => Xanthosine 5'-phosphate. IMP + NAD+ + H2O <=> Xanthosine 5'-phosphate + NADH + H+ (R01130, EC 1.1.1.205). Catalysed by IMP dehydrogenase: guaB (CLAUR_040980).
2) Xanthosine 5'-phosphate => GMP. ATP + Xanthosine 5'-phosphate + Ammonia <=> AMP + Diphosphate + GMP (R01230, EC 6.3.5.2). Catalysed by GMP synthase (glutamine-hydrolysing): guaA (CLAUR_040990). Alternatively: ATP + Xanthosine 5'-phosphate + L-Glutamine + H2O <=> AMP + Diphosphate + GMP + L-Glutamate (R01231, EC 6.3.5.2). Catalysed by GMP synthase (glutamine-hydrolysing): guaA.
3) GMP <=> GDP. ATP + GMP <=> ADP + GDP (R00332, EC 2.7.4.8). Catalysed by guanylate kinase: gmk_1 (CLAUR_008060).
4) GDP <=> GTP. Reaction R00330. No gene is listed for this step.

[Deoxyribonucleotide biosynthesis, ADP/GDP/CDP/UDP => dATP/dGTP/dCTP/dUTP (module M00053, partly present)]
1) ADP => dADP. dADP + Thioredoxin disulfide + H2O <=> Thioredoxin + ADP (R02017, EC 1.17.4.1). Catalysed by ribonucleoside-diphosphate reductase alpha chain: nrdJ (CLAUR_012980), nrdE (CLAUR_033300); ribonucleoside-diphosphate reductase beta chain: nrdB (CLAUR_033310).
2) dADP <=> dATP. Reaction R01137. No gene is listed for this step.
3) New starting compound: GDP => dGDP. dGDP + Thioredoxin disulfide + H2O <=> GDP + Thioredoxin (R02019, EC 1.17.4.1). Catalysed by ribonucleoside-diphosphate reductase alpha chain: nrdJ, nrdE; ribonucleoside-diphosphate reductase beta chain: nrdB.
4) dGDP <=> dGTP. Reaction R01857. No gene is listed for this step.
5) New starting compound: CDP => dCDP. dCDP + Thioredoxin disulfide + H2O <=> Thioredoxin + CDP (R02024, EC 1.17.4.1). Catalysed by ribonucleoside-diphosphate reductase alpha chain: nrdJ, nrdE; ribonucleoside-diphosphate reductase beta chain: nrdB.
6) dCDP <=> dCTP. Reaction R02326. No gene is listed for this step.
7) New starting compound: UDP <=> dUDP. dUDP + Thioredoxin disulfide + H2O <=> Thioredoxin + UDP (R02018, EC 1.17.4.1). Catalysed by ribonucleoside-diphosphate reductase alpha chain: nrdJ, nrdE; ribonucleoside-diphosphate reductase beta chain: nrdB.
8) dUDP <=> dUTP. Reaction R02331. No gene is listed for this step.

[Adenine ribonucleotide degradation, AMP => Urate (module M00958, partly present)]
1) AMP => IMP. Reaction R00181. No gene is listed for this step.
2) IMP => Inosine. IMP + H2O <=> Inosine + Orthophosphate (R01126, EC 3.1.3.5). Catalysed by 2',3'-cyclic-nucleotide 2'-phosphodiesterase / 3'-nucleotidase / 5'-nucleotidase: yfkN (CLAUR_023630).
3) From the substrate of step 1: AMP => Adenosine. AMP + H2O <=> Adenosine + Orthophosphate (R00183, EC 3.1.3.5). Catalysed by 2',3'-cyclic-nucleotide 2'-phosphodiesterase / 3'-nucleotidase / 5'-nucleotidase: yfkN.
4) Adenosine => Inosine. Adenosine + H2O <=> Inosine + Ammonia (R01560, EC 3.5.4.4). Catalysed by adenosine deaminase: add (CLAUR_019850); purine-nucleoside/S-methyl-5'-thioadenosine phosphorylase / adenosine deaminase: rl5 (CLAUR_008230).
5) Inosine <=> Hypoxanthine. Inosine + Orthophosphate <=> Hypoxanthine + alpha-D-Ribose 1-phosphate (R01863, EC 2.4.2.1). Catalysed by purine-nucleoside phosphorylase: punA (CLAUR_005930); purine-nucleoside/S-methyl-5'-thioadenosine phosphorylase / adenosine deaminase: rl5.
6) Hypoxanthine => Xanthine. Reaction R01768 or R01769. No gene is listed for this step.
7) Xanthine => Urate. Reaction R02103 or R02107. No gene is listed for this step.

[Adenine ribonucleotide biosynthesis, IMP => ADP,ATP (module M00049, partly present)]
1) IMP => N6-(1,2-Dicarboxyethyl)-AMP. GTP + IMP + L-Aspartate <=> GDP + Orthophosphate + N6-(1,2-Dicarboxyethyl)-AMP (R01135, EC 6.3.4.4). Catalysed by adenylosuccinate synthase: purA (CLAUR_029990).
2) N6-(1,2-Dicarboxyethyl)-AMP => AMP. N6-(1,2-Dicarboxyethyl)-AMP <=> Fumarate + AMP (R01083, EC 4.3.2.2). Catalysed by adenylosuccinate lyase: purB (CLAUR_006820).
3) AMP <=> ADP. ATP + AMP <=> 2 ADP (R00127, EC 2.7.4.3). Catalysed by adenylate kinase: adk (CLAUR_035520).
4) ADP <=> ATP. Reaction R00331. No gene is listed for this step.

[Pyrimidine ribonucleotide biosynthesis, UMP => UDP/UTP,CDP/CTP (module M00052, partly present)]
1) UMP <=> UDP. ATP + UMP <=> ADP + UDP (R00158, EC 2.7.4.22). Catalysed by uridylate kinase: pyrH (CLAUR_007140).
2) UDP <=> UTP. Reaction R00156. No gene is listed for this step.
3) UTP => CTP. ATP + UTP + Ammonia <=> ADP + Orthophosphate + CTP (R00571, EC 6.3.4.2). Catalysed by CTP synthase: pyrG (CLAUR_037840). Alternatively: ATP + UTP + L-Glutamine + H2O <=> ADP + Orthophosphate + CTP + L-Glutamate (R00573, EC 6.3.4.2). Catalysed by CTP synthase: pyrG.
4) CTP <=> CDP. Reaction R00570. No gene is listed for this step.

[Pyrimidine deoxyribonucleotide biosynthesis, UDP => dTTP (module M00938, partly present)]
1) UDP <=> dUDP. Reaction R02018 (nrdJ, nrdE, nrdB), as in step 7 of module M00053.
2) dUDP <=> dUTP. Reaction R02331. No gene is listed for this step.
3) dUTP => dUMP. dUTP + H2O <=> dUMP + Diphosphate (R02100, EC 3.6.1.23). Catalysed by dUTP diphosphatase: dut (CLAUR_002440).
4) dUMP => dTMP. dUMP + 5,10-Methylenetetrahydrofolate <=> Dihydrofolate + dTMP (R02101, EC 2.1.1.45). Catalysed by thymidylate synthase: thyA1 (CLAUR_019830).
5) dTMP => dTDP. Reaction R02094. No gene is listed for this step.
6) dTDP <=> dTTP. Reaction R02093. No gene is listed for this step.

[Guanine ribonucleotide degradation, GMP => Urate (module M00959, partly present)]
1) GMP => Guanosine. GMP + H2O <=> Guanosine + Orthophosphate (R01227, EC 3.1.3.5). Catalysed by 2',3'-cyclic-nucleotide 2'-phosphodiesterase / 3'-nucleotidase / 5'-nucleotidase: yfkN.
2) Guanosine <=> Guanine. Guanosine + Orthophosphate <=> Guanine + alpha-D-Ribose 1-phosphate (R02147, EC 2.4.2.1). Catalysed by purine-nucleoside phosphorylase: punA; purine-nucleoside/S-methyl-5'-thioadenosine phosphorylase / adenosine deaminase: rl5.
3) Guanine => Xanthine. Reaction R01676. No gene is listed for this step.
4) Xanthine => Urate. Reaction R02103 or R02107. No gene is listed for this step.

[Further reactions]
Adenine <=> AMP. AMP + Diphosphate <=> Adenine + 5-Phospho-alpha-D-ribose 1-diphosphate (R00190, EC 2.4.2.7). Catalysed by adenine phosphoribosyltransferase: apt (CLAUR_002090).
Adenine => Hypoxanthine. Adenine + H2O <=> Hypoxanthine + Ammonia (R01244, EC 3.5.4.2). Catalysed by adenine deaminase: ade (CLAUR_014660).
Hypoxanthine => IMP. IMP + Diphosphate <=> Hypoxanthine + 5-Phospho-alpha-D-ribose 1-diphosphate (R01132, EC 2.4.2.8). Catalysed by hypoxanthine phosphoribosyltransferase: hpt (CLAUR_034430).
dGMP => Deoxyguanosine. dGMP + H2O <=> Deoxyguanosine + Orthophosphate (R01968, EC 3.1.3.5). Catalysed by 2',3'-cyclic-nucleotide 2'-phosphodiesterase / 3'-nucleotidase / 5'-nucleotidase: yfkN.
Deoxyguanosine <=> Guanine. Deoxyguanosine + Orthophosphate <=> Guanine + 2-Deoxy-D-ribose 1-phosphate (R01969, EC 2.4.2.1). Catalysed by purine-nucleoside phosphorylase: punA.
Guanine => GMP. GMP + Diphosphate <=> Guanine + 5-Phospho-alpha-D-ribose 1-diphosphate (R01229, EC 2.4.2.22, 2.4.2.8). Catalysed by hypoxanthine phosphoribosyltransferase: hpt; xanthine phosphoribosyltransferase: xpt (CLAUR_014780).
dGMP <=> dGDP. ATP + dGMP <=> ADP + dGDP (R02090, EC 2.7.4.8). Catalysed by guanylate kinase: gmk_1.
Uracil => UMP. UMP + Diphosphate <=> Uracil + 5-Phospho-alpha-D-ribose 1-diphosphate (R00966, EC 2.4.2.9). Catalysed by uracil phosphoribosyltransferase: upp (CLAUR_037960); pyrimidine operon attenuation protein / uracil phosphoribosyltransferase: pyrR (CLAUR_008620).
UMP => Uridine. UMP + H2O <=> Uridine + Orthophosphate (R00963, EC 3.1.3.5). Catalysed by 2',3'-cyclic-nucleotide 2'-phosphodiesterase / 3'-nucleotidase / 5'-nucleotidase: yfkN.
Uridine => UMP. ATP + Uridine <=> ADP + UMP (R00964, EC 2.7.1.48). Catalysed by uridine kinase: udk (CLAUR_017530).
Uridine => UMP. GTP + Uridine <=> GDP + UMP (R00968, EC 2.7.1.48). Catalysed by uridine kinase: udk.
Uridine <=> Uracil. Uridine + Orthophosphate <=> Uracil + alpha-D-Ribose 1-phosphate (R01876, EC 2.4.2.2). Catalysed by pyrimidine-nucleoside phosphorylase: pdp (CLAUR_004090).
CMP => Cytidine. CMP + H2O <=> Cytidine + Orthophosphate (R00511, EC 3.1.3.5). Catalysed by 2',3'-cyclic-nucleotide 2'-phosphodiesterase / 3'-nucleotidase / 5'-nucleotidase: yfkN.
Cytidine => CMP. ATP + Cytidine <=> ADP + CMP (R00513, EC 2.7.1.48). Catalysed by uridine kinase: udk.
CMP <=> CDP. ATP + CMP <=> ADP + CDP (R00512, EC 2.7.4.25). Catalysed by CMP/dCMP kinase: cmk (CLAUR_006570).
Cytidine => CMP. GTP + Cytidine <=> GDP + CMP (R00517, EC 2.7.1.48). Catalysed by uridine kinase: udk.
Cytidine => Uridine. Cytidine + H2O <=> Uridine + Ammonia (R01878, EC 3.5.4.5). Catalysed by cytidine deaminase: cdd (CLAUR_004050).
Cytidine <=> Cytosine. Cytidine + Orthophosphate <=> Cytosine + alpha-D-Ribose 1-phosphate (R02296, EC 2.4.2.2). Catalysed by pyrimidine-nucleoside phosphorylase: pdp.
dCMP => dUMP. dCMP + H2O <=> dUMP + Ammonia (R01663, EC 3.5.4.12). Catalysed by dCMP deaminase: CLAUR_037990.
dUMP => Deoxyuridine. dUMP + H2O <=> Deoxyuridine + Orthophosphate (R02102, EC 3.1.3.5). Catalysed by 2',3'-cyclic-nucleotide 2'-phosphodiesterase / 3'-nucleotidase / 5'-nucleotidase: yfkN.
Deoxyuridine => dUMP. ATP + Deoxyuridine <=> ADP + dUMP (R02099, EC 2.7.1.21). Catalysed by thymidine kinase: tdk (CLAUR_037880).
dCMP => Deoxycytidine. dCMP + H2O <=> Deoxycytidine + Orthophosphate (R01664, EC 3.1.3.5). Catalysed by 2',3'-cyclic-nucleotide 2'-phosphodiesterase / 3'-nucleotidase / 5'-nucleotidase: yfkN.
dCMP <=> dCDP. ATP + dCMP <=> ADP + dCDP (R01665, EC 2.7.4.25). Catalysed by CMP/dCMP kinase: cmk.
Deoxycytidine => Deoxyuridine. Deoxycytidine + H2O <=> Deoxyuridine + Ammonia (R02485, EC 3.5.4.5). Catalysed by cytidine deaminase: cdd.
dCTP => dUTP. dCTP + H2O <=> dUTP + Ammonia (R02325, EC 3.5.4.13). Catalysed by dCTP deaminase: dcd (CLAUR_027760).
dTMP => Thymidine. dTMP + H2O <=> Thymidine + Orthophosphate (R01569, EC 3.1.3.5). Catalysed by 2',3'-cyclic-nucleotide 2'-phosphodiesterase / 3'-nucleotidase / 5'-nucleotidase: yfkN.
Thymidine => dTMP. ATP + Thymidine <=> ADP + dTMP (R01567, EC 2.7.1.21). Catalysed by thymidine kinase: tdk.
Thymidine <=> Thymine. Thymidine + Orthophosphate <=> Thymine + 2-Deoxy-D-ribose 1-phosphate (R01570, EC 2.4.2.2). Catalysed by pyrimidine-nucleoside phosphorylase: pdp.
dTTP => dTMP. dTTP + H2O <=> dTMP + Diphosphate (R11323, EC 3.6.1.-). Catalysed by nucleoside triphosphate pyrophosphatase: maf (CLAUR_011850).
Adenosine <=> Adenine. Adenosine + Orthophosphate <=> Adenine + alpha-D-Ribose 1-phosphate (R01561, EC 2.4.2.1). Catalysed by purine-nucleoside phosphorylase: punA; purine-nucleoside/S-methyl-5'-thioadenosine phosphorylase / adenosine deaminase: rl5.
Xanthine => Xanthosine 5'-phosphate. Xanthosine 5'-phosphate + Diphosphate <=> Xanthine + 5-Phospho-alpha-D-ribose 1-diphosphate (R02142, EC 2.4.2.22, 2.4.2.8). Catalysed by hypoxanthine phosphoribosyltransferase: hpt; xanthine phosphoribosyltransferase: xpt.
Xanthosine 5'-phosphate => Xanthosine. Xanthosine 5'-phosphate + H2O <=> Xanthosine + Orthophosphate (R02719, EC 3.1.3.5). Catalysed by 2',3'-cyclic-nucleotide 2'-phosphodiesterase / 3'-nucleotidase / 5'-nucleotidase: yfkN.
Xanthosine <=> Xanthine. Xanthosine + Orthophosphate <=> Xanthine + alpha-D-Ribose 1-phosphate (R02297, EC 2.4.2.1). Catalysed by purine-nucleoside phosphorylase: punA.
ATP => dATP. ATP + Formate <=> dATP + CO2 + H2O (R11634, EC 1.1.98.6). Catalysed by ribonucleoside-triphosphate reductase (formate): nrdD (CLAUR_021330).
GTP => dGTP. GTP + Formate <=> dGTP + CO2 + H2O (R11633, EC 1.1.98.6). Catalysed by ribonucleoside-triphosphate reductase (formate): nrdD.
UTP => UMP. UTP + H2O <=> UMP + Diphosphate (R00662, EC 3.6.1.-). Catalysed by nucleoside triphosphate pyrophosphatase: maf.
UTP => dUTP. UTP + Formate <=> dUTP + CO2 + H2O (R11635, EC 1.1.98.6). Catalysed by ribonucleoside-triphosphate reductase (formate): nrdD.
CTP => CMP. CTP + H2O <=> CMP + Diphosphate (R00515, EC 3.6.1.-). Catalysed by nucleoside triphosphate pyrophosphatase: maf.
CTP => dCTP. CTP + Formate <=> dCTP + CO2 + H2O (R11636, EC 1.1.98.6). Catalysed by ribonucleoside-triphosphate reductase (formate): nrdD.
XTP => Xanthosine 5'-phosphate. XTP + H2O <=> Xanthosine 5'-phosphate + Diphosphate (R02720, EC 3.6.1.66). Catalysed by XTP/dITP diphosphohydrolase: rdgB (CLAUR_041500).
dITP => 2'-Deoxyinosine 5'-phosphate. dITP + H2O <=> 2'-Deoxyinosine 5'-phosphate + Diphosphate (R03531, EC 3.6.1.66). Catalysed by XTP/dITP diphosphohydrolase: rdgB.
2'-Deoxyinosine 5'-phosphate => Deoxyinosine. 2'-Deoxyinosine 5'-phosphate + H2O <=> Deoxyinosine + Orthophosphate (R12958, EC 3.1.3.5). Catalysed by 2',3'-cyclic-nucleotide 2'-phosphodiesterase / 3'-nucleotidase / 5'-nucleotidase: yfkN.
Deoxyinosine <=> Hypoxanthine. Deoxyinosine + Orthophosphate <=> Hypoxanthine + 2-Deoxy-D-ribose 1-phosphate (R02748, EC 2.4.2.1). Catalysed by purine-nucleoside phosphorylase: punA.
dAMP <=> dADP. ATP + dAMP <=> ADP + dADP (R01547, EC 2.7.4.3). Catalysed by adenylate kinase: adk.
dAMP => Deoxyadenosine. dAMP + H2O <=> Deoxyadenosine + Orthophosphate (R02088, EC 3.1.3.5). Catalysed by 2',3'-cyclic-nucleotide 2'-phosphodiesterase / 3'-nucleotidase / 5'-nucleotidase: yfkN.
Deoxyadenosine => Deoxyinosine. Deoxyadenosine + H2O <=> Deoxyinosine + Ammonia (R02556, EC 3.5.4.4). Catalysed by adenosine deaminase: add.
Deoxyadenosine <=> Adenine. Deoxyadenosine + Orthophosphate <=> Adenine + 2-Deoxy-D-ribose 1-phosphate (R02557, EC 2.4.2.1). Catalysed by purine-nucleoside phosphorylase: punA.
